One subsystem of 1310.8 (emmamglass/PATHGENN), a genome-scale metabolic model of Streptococcus sobrinus: 17 reactions and 19 genes.
The model file names no subsystems; reactions are grouped by the subsystem or pathway that their identifiers have in BiGG, VMH, KEGG or MetaCyc, so a group may be only a fragment of its pathway.
The model names genes by KEGG entries, such as ave:Arcve_1074. These are probably homologs, not this organism's own genes.

1. L-O-Phosphoserine phosphohydrolase, EC 3.1.3.3
   phosphoserine + H2O -> L-Serine + Phosphate  (cytosol)
   Genes: ave:Arcve_1074 or ssob:DK181_04445

2. Tryptophan Synthase, EC 4.2.1.20
   L-Serine + Indoleglycerol phosphate <-> H2O + L-Tryptophan + Glyceraldehyde3-phosphate  (cytosol)
   Genes: ssob:DK181_03115 or ssob:DK181_03110

3. 5,10-Methylenetetrahydrofolate:glycine hydroxymethyltransferase, EC 2.1.2.1
   L-Serine + Tetrahydrofolate <-> H2O + Glycine + 5-10-Methylenetetrahydrofolate  (cytosol)
   Genes: ssob:DK181_05235

4. Rxn0-5234.M.Chlamyexp.L-Allo-Threonine, EC 4.1.2.48, 4.1.2.49, 4.1.2.5
   L-Allothreonine <-> Glycine + Acetaldehyde  (cytosol)
   Genes: ssob:DK181_01625

5. Threonine Aldolase, EC 4.1.2.5
   L-Threonine <-> Glycine + Acetaldehyde  (cytosol)
   Genes: ssob:DK181_01625

6. L-Serine Ammonia-Lyase, EC 4.2.1.13, 4.3.1.17, 4.3.1.19
   L-Serine -> NH3 + Pyruvate  (cytosol)
   Genes: ssob:DK181_01155

7. Aspartate Kinase, EC 2.7.2.4
   ATP + L-Aspartate <-> 4-Phospho-L-aspartate + ADP  (cytosol)
   Genes: ssob:DK181_09340

8. Aspartate-Semialdehyde Dehydrogenase, EC 1.2.1.11
   NADPH + H+ + 4-Phospho-L-aspartate <-> L-Aspartate4-semialdehyde + NADP + Phosphate  (cytosol)
   Genes: ssob:DK181_06165 or kci:CKCE_0405

9. Homoserine Dehydrogenase, EC 1.1.1.3
   NAD + L-Homoserine <-> NADH + H+ + L-Aspartate4-semialdehyde  (cytosol)
   Genes: ssob:DK181_05430

10. Homoserine Dehydrogenase, EC 1.1.1.3
   NADP + L-Homoserine <-> NADPH + H+ + L-Aspartate4-semialdehyde  (cytosol)
   Genes: ssob:DK181_05430

11. R09800, EC 3.5.4.44
   Ectoine + H2O <-> (2S)-2-acetamido-4-aminobutanoate  (cytosol)
   Genes: vil:CFK37_11340 or palg:HFP57_02005

12. Phosphoglycerate Dehydrogenase, EC 1.1.1.95
   NAD + 3-Phosphoglycerate <-> 3-Phosphonooxypyruvate + NADH + H+  (cytosol)
   Genes: ssob:DK181_02545

13. 3Php Transaminase, EC 2.6.1.52
   2-Oxoglutarate + phosphoserine <-> L-Glutamate + 3-Phosphonooxypyruvate  (cytosol)
   Genes: ssob:DK181_02535

14. ATP:L-homoserine O-phosphotransferase, EC 2.7.1.39
   ATP + L-Homoserine -> ADP + H+ + O-Phospho-L-homoserine  (cytosol)
   Genes: hsw:Hsw_PA0101 or ssob:DK181_05425

15. O-Phospho-L-homoserine phospho-lyase (adding water), EC 4.2.3.1, 4.2.99.2
   O-Phospho-L-homoserine + H2O -> L-Threonine + Phosphate  (cytosol)
   Genes: ssob:DK181_00545

16. L-serine dehydratase, EC 4.3.1.19
   L-Threonine -> NH3 + 2-Oxobutyrate  (cytosol)
   Genes: ssob:DK181_01155

17. dihydrolipoylprotein:NAD+ oxidoreductase, EC 1.8.1.4
   Dihydrolipolprotein + NAD <-> Lipoylprotein + NADH + H+  (cytosol)
   Genes: ssob:DK181_07155

Subsystem: Glycine, serine and threonine metabolism